Cardiolipin Biosynthesis CL(i-13:0/a-13:0/i-24:0/a-15:0) (SMP0055570, PW056487)

Organism: Homo sapiens
Category: Disease

Description:
Cardiolipin (CL) is an important component of the inner mitochondrial membrane where it constitutes about 20% of the total lipid composition. It is essential for the optimal function of numerous enzymes that are involved in mitochondrial energy metabolism. (Wikipedia) Cardiolipin biosynthesis occurs mainly in the mitochondria, but there also exists an alternative synthesis route for CDP-diacylglycerol that takes place in the endoplasmic reticulum. This second route may supplement this pathway. All membrane-localized enzymes are coloured dark green in the image. First, dihydroxyacetone phosphate (or glycerone phosphate) from glycolysis is used by the cytosolic enzyme glycerol-3-phosphate dehydrogenase [NAD(+)] to synthesize sn-glycerol 3-phosphate. Second, the mitochondrial outer membrane enzyme glycerol-3-phosphate acyltransferase esterifies an acyl-group to the sn-1 position of sn-glycerol 3-phosphate to form 1-acyl-sn-glycerol 3-phosphate (lysophosphatidic acid or LPA). Third, the enzyme 1-acyl-sn-glycerol-3-phosphate acyltransferase converts LPA into phosphatidic acid (PA or 1,2-diacyl-sn-glycerol 3-phosphate) by esterifying an acyl-group to the sn-2 position of the glycerol backbone. PA is then transferred to the inner mitochondrial membrane to continue cardiolipin synthesis. Fourth, magnesium-dependent phosphatidate cytidylyltransferase catalyzes the conversion of PA into CDP-diacylglycerol. Fifth, CDP-diacylglycerol--glycerol-3-phosphate 3-phosphatidyltransferase synthesizes phosphatidylglycerophosphate (PGP). Sixth, phosphatidylglycerophosphatase and protein-tyrosine phosphatase dephosphorylates PGP to form phosphatidylglycerol (PG). Last, cardiolipin synthase catalyzes the synthesis of cardiolipin by transferring a phosphatidyl group from a second CDP-diacylglycerol to PG. It requires a divalent metal cation cofactor. Newly synthesized cardiolipins undergo remodeling, a process carried out by the enzyme tafazzin. A mutated tafazzin gene disrupts this post-synthetic remodeling and causes Barth syndrome (BTHS), an X-linked human disease (PMID: 16973164). BTHS patients seem to lack acyl specificity and consequently, many potential cardiolipin species can exist (PMID: 16226238).

Reactions:
1. NADH + Dihydroxyacetone phosphate + Hydrogen Ion => NAD + Glycerol 3-phosphate; catalysed by Glycerol-3-phosphate dehydrogenase [NAD(+)], cytoplasmic (GPD1)
2. Isotridecanoyl-CoA + Glycerol 3-phosphate => Coenzyme A + LPA(i-13:0/0:0); catalysed by Glycerol-3-phosphate acyltransferase 1, mitochondrial (GPAM)
3. Anteisotridecanoyl-CoA + LPA(i-13:0/0:0) => Coenzyme A + PA(i-13:0/a-13:0); catalysed by 1-acyl-sn-glycerol-3-phosphate acyltransferase epsilon (AGPAT5)
4. Cytidine triphosphate + PA(i-13:0/a-13:0) => CDP-DG(i-13:0/a-13:0) + Pyrophosphate; catalysed by Phosphatidate cytidylyltransferase 2 (CDS2); EC 2.7.7.41
5. CDP-DG(i-13:0/a-13:0) + Glycerol 3-phosphate => Cytidine monophosphate + PGP(i-13:0/a-13:0); catalysed by CDP-diacylglycerol--glycerol-3-phosphate 3-phosphatidyltransferase, mitochondrial (PGS1); EC 2.7.8.5
6. PGP(i-13:0/a-13:0) + Water => PG(i-13:0/a-13:0) + Phosphate; catalysed by Phosphatidylglycerophosphatase and protein-tyrosine phosphatase 1 (PTPMT1)
7. CDP-DG(i-24:0/a-15:0) + PG(i-13:0/a-13:0) => Cytidine monophosphate + CL(i-13:0/a-13:0/i-24:0/a-15:0); catalysed by Cardiolipin synthase (CRLS1)

Linked pathways:
Glycolysis via Dihydroxyacetone phosphate

Proteins:
Phosphatidate cytidylyltransferase 2 (CDS2, O95674); Cardiolipin synthase (CRLS1, Q9UJA2); CDP-diacylglycerol--glycerol-3-phosphate 3-phosphatidyltransferase, mitochondrial (PGS1, Q32NB8); Glycerol-3-phosphate acyltransferase 1, mitochondrial (GPAM, Q9HCL2); Glycerol-3-phosphate dehydrogenase [NAD(+)], cytoplasmic (GPD1, P21695); Phosphatidylglycerophosphatase and protein-tyrosine phosphatase 1 (PTPMT1, Q8WUK0); 1-acyl-sn-glycerol-3-phosphate acyltransferase epsilon (AGPAT5, Q9NUQ2)

Metabolites:
Anteisotridecanoyl-CoA; CDP-DG(i-13:0/a-13:0); CDP-DG(i-24:0/a-15:0); CL(i-13:0/a-13:0/i-24:0/a-15:0); Coenzyme A; Cytidine monophosphate; Cytidine triphosphate; Dihydroxyacetone phosphate; Glycerol 3-phosphate; Hydrogen Ion; Isotridecanoyl-CoA; LPA(i-13:0/0:0); NAD; NADH; PA(i-13:0/a-13:0); PG(i-13:0/a-13:0); PGP(i-13:0/a-13:0); Phosphate; Pyrophosphate; Water

References:
PMID 16678169, PMID 21173190, PMID 22409430, PMID 18238778, PMID 16460752, PMID 24549054, PMID 7772607, PMID 14702039, PMID 17974005